Cardiolipin Biosynthesis CL(20:5(5Z,8Z,11Z,14Z,17Z)/20:5(5Z,8Z,11Z,14Z,17Z)/18:0/18:0) (SMP0338013)

Organism: Mus musculus
Category: Metabolite Pathway / Metabolic

Description:
Cardiolipin (CL) is an important component of the inner mitochondrial membrane where it constitutes about 20% of the total lipid composition. It is essential for the optimal function of numerous enzymes that are involved in mitochondrial energy metabolism (Wikipedia). Cardiolipin biosynthesis occurs mainly in the mitochondria, but there also exists an alternative synthesis route for CDP-diacylglycerol that takes place in the endoplasmic reticulum. This second route may supplement this pathway. All membrane-localized enzymes are coloured dark green in the image. First, dihydroxyacetone phosphate (or glycerone phosphate) from glycolysis is used by the cytosolic enzyme glycerol-3-phosphate dehydrogenase [NAD(+)] to synthesize sn-glycerol 3-phosphate. Second, the mitochondrial outer membrane enzyme glycerol-3-phosphate acyltransferase esterifies an acyl-group to the sn-1 position of sn-glycerol 3-phosphate to form 1-acyl-sn-glycerol 3-phosphate (lysophosphatidic acid or LPA). Third, the enzyme 1-acyl-sn-glycerol-3-phosphate acyltransferase converts LPA into phosphatidic acid (PA or 1,2-diacyl-sn-glycerol 3-phosphate) by esterifying an acyl-group to the sn-2 position of the glycerol backbone. PA is then transferred to the inner mitochondrial membrane to continue cardiolipin synthesis. Fourth, magnesium-dependent phosphatidate cytidylyltransferase catalyzes the conversion of PA into CDP-diacylglycerol. Fifth, CDP-diacylglycerol--glycerol-3-phosphate 3-phosphatidyltransferase synthesizes phosphatidylglycerophosphate (PGP). Sixth, phosphatidylglycerophosphatase and protein-tyrosine phosphatase dephosphorylates PGP to form phosphatidylglycerol (PG). Last, cardiolipin synthase catalyzes the synthesis of cardiolipin by transferring a phosphatidyl group from a second CDP-diacylglycerol to PG. It requires a divalent metal cation cofactor.

References:
PMID 3027100, PMID 3755721, PMID 3015943, PMID 1721057, PMID 16682971, PMID 16141072